One subsystem of SRR9205753.asm1 (Gibbons-Lab/2021_microbiome_course_data), a genome-scale metabolic model of an organism or community that the file does not name: 3 reactions and 5 genes.
The model file names no subsystems; reactions are grouped by the subsystem or pathway that their identifiers have in BiGG, VMH, KEGG or MetaCyc, so a group may be only a fragment of its pathway.

reaction | equation | compartment | EC | gene rule | PMID
2-dehydro-3-deoxy-phosphogluconate aldolase | 4 Hydroxy 2 oxoglutarate <-> Glyoxylate + Pyruvate | cytosol | 4.1.3.16, 4.1.3.42 | k141_130_41 | -
Glyoxylate oxidase | Glyoxylate + H2O + NAD+ -> 2 H+ + NADH + Oxalate | cytosol | - | k141_105_239 | -
(3R)-3-Hydroxybutanoyl-CoA hydro-lyase | (R)-3-Hydroxybutyryl-CoA <-> Crotonoyl-CoA + H2O | cytosol | 4.2.1.55 | k141_30_49 or k141_54_143 or k141_9_61 | -

Subsystem: Glyoxylate and dicarboxylate metabolism